Blautia obeum ATCC 29174 (cgj-tang/MAMBO_MCMC_run): genome-scale metabolic model of Blautia obeum ATCC 29174
File Blautia_0.xml in the GitHub repository cgj-tang/MAMBO_MCMC_run.

The model has 1199 reactions, 1080 metabolites and 748 genes. Metabolites by compartment: cytosol 954, extracellular 126.
The model file names no subsystems; reactions are grouped by the subsystem or pathway that their identifiers have in BiGG, VMH, KEGG or MetaCyc, so a group may be only a fragment of its pathway.

Subsystems (reactions, genes):
- Glycerophospholipid metabolism: 154, 20
- Exchange and demand reactions: 126, 0
- Cofactor and Prosthetic Group Biosynthesis: 81, 87
- Transport: 70, 104
- Transport, extracellular: 67, 61
- Fatty acid synthesis: 67, 7
- Nucleotide Salvage Pathway: 59, 37
- Alternate Carbon Metabolism: 52, 70
- Cell Envelope Biosynthesis: 45, 34
- Cell wall biosynthesis: 34, 10
- Arginine and proline metabolism: 23, 33
- Glycolysis / Gluconeogenesis: 20, 29
- Purine and Pyrimidine Biosynthesis: 19, 28
- Valine, leucine, and isoleucine metabolism: 17, 14
- Folate Metabolism: 17, 15
- Tyrosine, Tryptophan, and Phenylalanine Metabolism: 16, 27
- Peptide metabolism: 15, 2
- Pyruvate metabolism: 13, 23
- Histidine metabolism: 12, 15
- Pentose phosphate pathway: 12, 20
- Reactions with no subsystem: 10, 13
- Starch and sucrose metabolism: 10, 9
- Vitamin B12 metabolism: 9, 15
- Citric Acid Cycle: 9, 8
- Exchange/demand reaction: 9, 121
- Oxidative Phosphorylation: 9, 3
- Alanine and Aspartate Metabolism: 8, 11
- Threonine and Lysine Metabolism: 8, 12
- Propanoate metabolism: 7, 9
- Nucleotide interconversion: 7, 8
- Methionine and cysteine metabolism: 7, 11
- Vitamins and Cofactor Biosynthesis: 6, 5
- Methionine Metabolism: 6, 8
- Porphyrin and chlorophyll metabolism: 6, 6
- Pyrimidine catabolism: 6, 5
- Terpenoid backbone biosynthesis: 6, 5
- Pentose and glucuronate interconversions: 5, 6
- Cysteine Metabolism: 5, 8
- Glutamate metabolism: 5, 14
- NAD Metabolism: 5, 4
- COA SYNTHESIS: 4, 7
- Glycine and Serine Metabolism: 4, 5
- Glycine, serine, alanine, and threonine metabolism: 4, 7
- Fatty acid activation: 4, 1
- Fructose and mannose metabolism: 4, 9
- Galactose metabolism: 4, 5
- Peptidoglycan Metabolism: 4, 3
- Lysine metabolism: 3, 3
- Membrane Lipid Metabolism: 3, 3
- Nucleotide Metabolism: 3, 5
- Thiamine metabolism: 3, 3
- Sulfur metabolism: 3, 8
- Methylglyoxal Metabolism: 3, 4
- Anaplerotic Reactions: 3, 2
- Valine, leucine and isoleucine degradation: 3, 1
- TETRAHYDROBIOPTERIN METABOLISM: 3, 3
- Purine catabolism: 2, 9
- beta-Alanine metabolism: 2, 2
- Butanoate metabolism: 2, 2
- Aminosugars metabolism: 2, 5
- Amino Acid Metabolism: 2, 5
- UREA CYCLE: 2, 3
- Purine metabolism: 2, 1
- Phenylalanine, tyrosine and tryptophan biosynthesis: 2, 4
- Biotin metabolism: 2, 6
- Pyrimidine metabolism: 2, 2
- Folate biosynthesis: 2, 2
- Riboflavin metabolism: 2, 3
- Teichoic acid biosynthesis: 2, 4
- Purine synthesis: 2, 2
- Glyoxylate and dicarboxylate metabolism: 2, 3
- Lipopolysaccharide biosynthesis: 2, 4
- Central Metabolism: 2, 3
- Inositol phosphate metabolism: 2, 1
- Pyrimidine synthesis: 2, 2
- Tryptophan metabolism: 2, 3
- Aminosugar metabolism: 2, 3
- Tyrosine metabolism: 1, 4
- Aminobenzoate degradation: 1, 1
- Energy Production and Conversion: 1, 4
- Ubiquinone and other terpenoid-quinone biosynthesis: 1, 1
- Respiration: 1, 11
- Other Amino Acid Metabolism: 1, 4
- Carbohydrates and related molecules: 1, 1
- Coenzymes and prosthetic groups: 1, 1
- Fatty Acid Degradation: 1, 1
- Cholesterol metabolism: 1, 2
- N-Glycan biosynthesis: 1, 1
- One carbon pool by folate: 1, 1
- Peptidoglycan biosynthesis: 1, 1
- Alternate Carbon and Nitrogen source, Dipeptide Metabolism: 1, 2
- Amino acids and related molecules: 1, 2
- Lipopolysaccharide Biosynthesis / Recycling: 1, 1
- Phenylalanine metabolism: 1, 1
- Taurine and hypotaurine metabolism: 1, 3
- Squalene and cholesterol synthesis: 1, 1
- 1 2 Propanediol Catabolism: 1, 1
- Nucleotides and nucleic acids: 1, 1
- Nicotinate and nicotinamide metabolism: 1, 1
- Sphingolipid metabolism: 1, 4
- Vitamin B2 metabolism: 1, 1
- Glutathione metabolism: 1, 1
- Cofactor biosynthesis: Vitamin B12: 1, 1
- CoA Biosynthesis: 1, 1
- ATP-driven transport: 1, 0
- Raffinose Metabolism: 1, 3
- VITAMIN A METABOLISM: 1, 4
- Carbon fixation in photosynthetic organisms: 1, 1
- Nucleotides: 1, 2
- PEP-dependent transporter: 1, 5
- Selenoamino acid metabolism: 1, 1
- Naphthalene degradation: 1, 2
- Alanine, aspartate and glutamate metabolism: 1, 2
- Plant polysaccharide degradation: 1, 2
- Cell wall: 1, 2
- Cofactor and Prosthetic Group Metabolism: 1, 4
- Bile acid synthesis: 1, 4

Biomass reaction biomass0: 0.0079397 10-Formyltetrahydrofolate + 0.0079397 2-Demethylmenaquinone 8 + 0.0079397 5-Methyltetrahydrofolate + 0.0079397 acyl carrier protein + 0.0018061 Peptidoglycan polymer (n subunits) + 0.0079397 Adenosylcobalamin + 0.0018061 Anteisoheptadecanoyllipoteichoic acid (n=24), linked, unsubstituted + 0.0018061 Anteisoheptadecanoyllipoteichoic acid (n=24), linked, N-acetyl-D-glucosamine + 0.0018061 Anteisoheptadecanoyllipoteichoic acid (n=24), linked, D-alanine substituted + 0.0018061 Anteisoheptadecanoyllipoteichoic acid (n=24), linked, glucose substituted + 0.26756 L-alanine + 0.0079397 S-Adenosyl-L-methionine + 0.1934 L-argininium(1+) + 0.14833 L-asparagine + 0.14833 L-aspartate(1-) + 41.2914 ATP + 0.0079397 calcium(2+) + 0.0079397 Chloride + 0.0085871 cardiolipin (tetraoctadecanoyl, n-C18:0) + 0.0085871 cardiolipin (14-methyl-hexadecanoyl, anteiso-C17) + 0.0085871 cardiolipin (15-methyl-hexadecanoyl, iso-C17) + 0.0079397 Coenzyme A + 0.0079397 Co2+ + 0.026124 CTP + 0.0079397 Cu2+ + 0.056954 L-cysteine + 0.015701 dATP + 0.011175 dCTP + 0.011175 dGTP + DNA replication + 0.015701 dTTP + 0.0079397 Flavin adenine dinucleotide oxidized + 0.0079397 Fe2+ + 0.0079397 Fe3+ + 0.26101 L-glutamine + 0.26101 L-glutamate(1-) + 0.40933 Glycine + 0.0018061 glycerol teichoic acid (n=45), linked, unsubstituted + 0.0018061 glycerol teichoic acid (n=45), linked, D-ala substituted + 0.0018061 glycerol teichoic acid (n=45), linked, glucose substituted + 0.0079397 Reduced glutathione + 0.042403 GTP + 41.257 proton + 0.081948 L-histidine + 0.0018061 Isoheptadecanoyllipoteichoic acid (n=24), linked, unsubstituted + 0.0018061 Isoheptadecanoyllipoteichoic acid (n=24), linked, N-acetyl-D-glucosamine + 0.0018061 Isoheptadecanoyllipoteichoic acid (n=24), linked, D-alanine substituted + 0.0018061 Isoheptadecanoyllipoteichoic acid (n=24), linked, glucose substituted + 0.27043 L-isoleucine + 0.0079397 potassium + 0.34746 L-leucine + 0.3237 L-lysinium(1+) + 0.1135 L-methionine + 0.0079397 magnesium + 0.0079397 Mn2+ + 0.0079397 Menaquinone 8 + 0.0079397 Nicotinamide adenine dinucleotide + 0.0079397 Nicotinamide adenine dinucleotide phosphate + 0.0085871 phosphatidylethanolamine (dioctadecanoyl, n-C18:0) + 0.0085871 Phosphatidylethanolamine (14-methyl-hexadecanoyl, anteiso-C17) + 0.0085871 Phosphatidylethanolamine (15-methyl-hexadecanoyl, iso-C17) + 0.0085871 Phosphatidylglycerol (dioctadecanoyl, n-C18:0) + 0.0085871 Phosphatidylglycerol (14-methyl-hexadecanoyl, anteiso-C17) + 0.0085871 Phosphatidylglycerol (15-methyl-hexadecanoyl, iso-C17) + 0.17619 L-phenylalanine + 0.0079397 Protoheme + 0.16103 L-proline + Protein biosynthesis + 0.0079397 Putrescine + 0.0079397 Pyridoxal 5'-phosphate + 0.0079397 Ubiquinone-8 + 0.0079397 Riboflavin + RNA transcription + 0.21675 L-serine + 0.0079397 Siroheme + 0.0079397 sulfate + 0.0079397 Spermidine + 0.0018061 Stearoyllipoteichoic acid (n=24), linked, unsubstituted + 0.0018061 Stearoyllipoteichoic acid (n=24), linked, N-acetyl-D-glucosamine + 0.0018061 Stearoyllipoteichoic acid (n=24), linked, D-alanine substituted + 0.0018061 Stearoyllipoteichoic acid (n=24), linked, glucose substituted + 0.0018061 minor teichoic acid (acetylgalactosamine glucose phosphate, n=30) + 0.0079397 5,6,7,8-Tetrahydrofolate + 0.0079397 Thiamine diphosphate + 0.18684 L-threonine + 0.054496 L-tryptophan + 0.11104 L-tyrosine + 0.0018061 Undecaprenyl diphosphate + 0.028225 UTP + 0.30772 L-valine + 0.0079397 Zinc => 0.0072242 Peptidoglycan polymer (n-1 subunits) + 41.257 ADP + 0.0079397 apoprotein + Produced biomass + 0.0079397 Cobinamide + 0.0079397 5,6-Dimethylbenzimidazole + 45.354 Water + 41.2491 hydrogenphosphate + 0.1849 Diphosphate